KBase model GCF_000018105.1: Transport, extracellular
Organism: Acaryochloris marina MBIC11017
4 reactions and 5 genes.
The model file names no subsystems; reactions are grouped by the subsystem or pathway that their identifiers have in BiGG, VMH, KEGG or MetaCyc, so a group may be only a fragment of its pathway.

- L-Proline [extracellular space] + Na+ [extracellular space] <-> L-Proline [cytosol] + Na+ [cytosol]. Na+/Proline-L symporter, encoded by AM1_RS05175 and AM1_RS36365.
- H+ [extracellular space] + L-Lactate [extracellular space] <-> H+ [cytosol] + L-Lactate [cytosol]. L-lactate reversible transport via proton symport, encoded by AM1_RS23090 and AM1_RS19910.
- Phosphate [extracellular space] + 3 Na+ [extracellular space] <-> Phosphate [cytosol] + 3 Na+ [cytosol]. phosphate transport in/out via three Na+ symporter (EC 2.A.58.-.-), encoded by AM1_RS24000.
- Ca2+ [extracellular space] + H+ [cytosol] -> Ca2+ [cytosol] + H+ [extracellular space]. calcium transport in/out via proton antiporter (EC 2.A.19.-.-), no gene assigned.